Cholesterol metabolism in Bacteroides vulgatus ERR2221254
Subsystem of AGORA2 Bacteroides vulgatus ERR2221254, a genome-scale metabolic model of Bacteroides vulgatus ERR2221254, version 2.01. It holds 4 reactions and 3 genes.

1. Dimethylallyltranstransferase (DMATT), EC 2.5.1.1
   Dimethylallyl diphosphate + Isopentenyl diphosphate → Geranyl diphosphate + Diphosphate  (cytosol)
   Genes: unknown genes and ERR2221254.contigs.RAST.CDS.738 and unknown gene

2. Geranyltranstransferase (GRTT), EC 2.5.1.10
   Geranyl diphosphate + Isopentenyl diphosphate → Farnesyl diphosphate + Diphosphate  (cytosol)
   Genes: ERR2221254.contigs.RAST.CDS.738 and unknown genes

3. Farnesyltranstransferase (FRTT), EC 2.5.1.29
   Farnesyl diphosphate + Isopentenyl diphosphate → 2-trans,6-trans,10-trans-geranylgeranyl diphosphate(3-) + Diphosphate  (cytosol)
   Genes: ERR2221254.contigs.RAST.CDS.738

4. Farnesyltranstransferase (Trans, Trans, Cis-Geranylgeranyl Diphosphate-Generating) (FT), EC 2.5.1.-
   Farnesyl diphosphate + Isopentenyl diphosphate → Diphosphate + trans,trans,cis-Geranylgeranyl diphosphate  (cytosol)
   Genes: ERR2221254.contigs.RAST.CDS.599 or ERR2221254.contigs.RAST.CDS.2896

Genes: ERR2221254.contigs.RAST.CDS.738, ERR2221254.contigs.RAST.CDS.599, ERR2221254.contigs.RAST.CDS.2896